# Amino sugar and nucleotide sugar metabolism - Escherichia coli B REL606
KEGG pathway ebr00520
Organism: Escherichia coli B REL606 (Prokaryotes > Bacteria > Enterobacteria > Escherichia)
Derived from the reference map by orthology, which does not show that the pathway is active here.
Class: Metabolism > Carbohydrate metabolism

UDP-MurNAc biosynthesis, Fru-6P => UDP-MurNAc (module M00995, complete in this genome)
1) D-Fructose 6-phosphate => D-Glucosamine 6-phosphate. L-Glutamine + D-Fructose 6-phosphate <=> L-Glutamate + D-Glucosamine 6-phosphate (R00768, EC 2.6.1.16). Catalysed by glutamine---fructose-6-phosphate transaminase (isomerizing): glmS (ECB_03613).
2) D-Glucosamine 6-phosphate <=> alpha-D-Glucosamine 1-phosphate. alpha-D-Glucosamine 1-phosphate <=> D-Glucosamine 6-phosphate (R02060, EC 5.4.2.10). Catalysed by phosphoglucosamine mutase: glmM (ECB_03041).
3) alpha-D-Glucosamine 1-phosphate => N-Acetyl-alpha-D-glucosamine 1-phosphate. Acetyl-CoA + alpha-D-Glucosamine 1-phosphate <=> CoA + N-Acetyl-alpha-D-glucosamine 1-phosphate (R05332, EC 2.3.1.157). Catalysed by bifunctional UDP-N-acetylglucosamine pyrophosphorylase / glucosamine-1-phosphate N-acetyltransferase: glmU (ECB_03614).
4) N-Acetyl-alpha-D-glucosamine 1-phosphate => UDP-N-acetyl-alpha-D-glucosamine. UTP + N-Acetyl-alpha-D-glucosamine 1-phosphate <=> Diphosphate + UDP-N-acetyl-alpha-D-glucosamine (R00416, EC 2.7.7.23). Catalysed by bifunctional UDP-N-acetylglucosamine pyrophosphorylase / glucosamine-1-phosphate N-acetyltransferase: glmU.
5) UDP-N-acetyl-alpha-D-glucosamine => UDP-N-acetyl-3-(1-carboxyvinyl)-D-glucosamine. Phosphoenolpyruvate + UDP-N-acetyl-alpha-D-glucosamine <=> UDP-N-acetyl-3-(1-carboxyvinyl)-D-glucosamine + Orthophosphate (R00660, EC 2.5.1.7). Catalysed by UDP-N-acetylglucosamine 1-carboxyvinyltransferase: murA (ECB_03054).
6) UDP-N-acetyl-3-(1-carboxyvinyl)-D-glucosamine => UDP-N-acetylmuramate. UDP-N-acetylmuramate + NAD+ <=> UDP-N-acetyl-3-(1-carboxyvinyl)-D-glucosamine + NADH + H+ (R03191, EC 1.3.1.98). Catalysed by UDP-N-acetylmuramate dehydrogenase: murB (ECB_03853). Alternatively: UDP-N-acetylmuramate + NADP+ <=> UDP-N-acetyl-3-(1-carboxyvinyl)-D-glucosamine + NADPH + H+ (R03192, EC 1.3.1.98). Catalysed by UDP-N-acetylmuramate dehydrogenase: murB.

UDP-Glc biosynthesis, Glc => UDP-Glc (module M00549, complete in this genome)
1) alpha-D-Glucose => alpha-D-Glucose 6-phosphate. ATP + alpha-D-Glucose <=> ADP + alpha-D-Glucose 6-phosphate (R01786, EC 2.7.1.2). Catalysed by glucokinase: glk (ECB_02298).
2) alpha-D-Glucose 6-phosphate <=> D-Glucose 1-phosphate. D-Glucose 1-phosphate <=> alpha-D-Glucose 6-phosphate (R00959, EC 5.4.2.2). Catalysed by phosphoglucomutase: pgm (ECB_00645).
3) D-Glucose 1-phosphate <=> UDP-glucose. UTP + D-Glucose 1-phosphate <=> Diphosphate + UDP-glucose (R00289, EC 2.7.7.9). Catalysed by UTP--glucose-1-phosphate uridylyltransferase: galU (ECB_01212), galF (ECB_01948).

GDP-Man biosynthesis, Fru-6P => GDP-Man (module M01000, complete in this genome)
1) D-Fructose 6-phosphate <=> D-Mannose 6-phosphate. D-Mannose 6-phosphate <=> D-Fructose 6-phosphate (R00772, EC 5.3.1.8). Catalysed by mannose-6-phosphate isomerase: manA (ECB_01582).
2) D-Mannose 6-phosphate <=> D-Mannose 1-phosphate (R01818, EC 5.4.2.8). Catalysed by phosphomannomutase: manB (ECB_01932), cpsG (ECB_01954).
3) D-Mannose 1-phosphate <=> GDP-mannose. GTP + D-Mannose 1-phosphate <=> Diphosphate + GDP-mannose (R00885, EC 2.7.7.13). Catalysed by mannose-1-phosphate guanylyltransferase: manC (ECB_01933), cpsB (ECB_01955).

UDP-Gal biosynthesis, Gal => UDP-Gal (module M00554, complete in this genome)
1) alpha-D-Galactose => alpha-D-Galactose 1-phosphate. ATP + alpha-D-Galactose <=> ADP + alpha-D-Galactose 1-phosphate (R01092, EC 2.7.1.6). Catalysed by galactokinase: galK (ECB_00710).
2) alpha-D-Galactose 1-phosphate <=> UDP-alpha-D-galactose. UDP-glucose + alpha-D-Galactose 1-phosphate <=> D-Glucose 1-phosphate + UDP-alpha-D-galactose (R00955, EC 2.7.7.12). Catalysed by UDPglucose--hexose-1-phosphate uridylyltransferase: galT (ECB_00711).

Further reactions
* 1,6-Anhydro-N-acetyl-beta-muramate => N-Acetylmuramic acid 6-phosphate. ATP + 1,6-Anhydro-N-acetyl-beta-muramate + H2O <=> ADP + N-Acetylmuramic acid 6-phosphate (R12755, EC 2.7.1.170). Catalysed by anhydro-N-acetylmuramic acid kinase: ydhH (ECB_01610).
* UDP-glucose => UDP-glucuronate. UDP-glucose + H2O + 2 NAD+ <=> UDP-glucuronate + 2 NADH + 2 H+ (R00286, EC 1.1.1.22). Catalysed by UDPglucose 6-dehydrogenase: ugd (ECB_01930).
* UDP-glucose <=> UDP-alpha-D-galactose (R00291, EC 5.1.3.2). Catalysed by UDP-glucose 4-epimerase: galE (ECB_00712).
* D-Glucosamine 6-phosphate => D-Fructose 6-phosphate. D-Glucosamine 6-phosphate + H2O <=> D-Fructose 6-phosphate + Ammonia (R00765, EC 3.5.99.6). Catalysed by glucosamine-6-phosphate deaminase: nagB (ECB_00635).
* UDP-N-acetyl-alpha-D-glucosamine <=> UDP-N-acetyl-D-mannosamine (R00420, EC 5.1.3.14). Catalysed by UDP-N-acetylglucosamine 2-epimerase (non-hydrolysing): wecB (ECB_03664).
* Chitin => N-Acetyl-D-glucosamine. Chitin + H2O <=> N-Acetyl-D-glucosamine + Chitin (R01206, EC 3.2.1.14). Catalysed by bifunctional chitinase/lysozyme: chiA (ECB_03189).
* N-Acetyl-D-mannosamine => N-Acetyl-D-mannosamine 6-phosphate. ATP + N-Acetyl-D-mannosamine <=> ADP + N-Acetyl-D-mannosamine 6-phosphate (R02705, EC 2.7.1.60). Catalysed by N-acylmannosamine kinase: nanK (ECB_03082).
* N-Acetyl-D-mannosamine 6-phosphate <=> N-Acetyl-D-glucosamine 6-phosphate. N-Acetyl-D-glucosamine 6-phosphate <=> N-Acetyl-D-mannosamine 6-phosphate (R02087, EC 5.1.3.9). Catalysed by N-acylglucosamine-6-phosphate 2-epimerase: nanE (ECB_03083).
* N-Acetyl-D-glucosamine 6-phosphate => D-Glucosamine 6-phosphate. N-Acetyl-D-glucosamine 6-phosphate + H2O <=> D-Glucosamine 6-phosphate + Acetate (R02059, EC 3.5.1.25). Catalysed by N-acetylglucosamine-6-phosphate deacetylase: nagA (ECB_00634).
* N-Acetyl-D-glucosamine => N-Acetyl-D-glucosamine 6-phosphate. Protein N(pi)-phospho-L-histidine + N-Acetyl-D-glucosamine <=> Protein histidine + N-Acetyl-D-glucosamine 6-phosphate (R05199, EC 2.7.1.193). Catalysed by sugar PTS system EIIA component: crr (ECB_02317); N-acetylglucosamine PTS system EIICBA or EIICB component: nagE (ECB_00636).
* Chitin => Chitobiose. Chitin + H2O <=> Chitobiose + Chitin (R02334, EC 3.2.1.14). Catalysed by bifunctional chitinase/lysozyme: chiA.
* Chitobiose => N-Acetyl-D-glucosamine. Chitobiose + H2O <=> 2 N-Acetyl-D-glucosamine (R00022, EC 3.2.1.52). Catalysed by beta-N-acetylhexosaminidase: nagZ (ECB_01103).
* N-Acetylmuramic acid 6-phosphate <=> N-Acetyl-D-glucosamine 6-phosphate. (R)-Lactate + N-Acetyl-D-glucosamine 6-phosphate <=> N-Acetylmuramic acid 6-phosphate + H2O (R08555, EC 4.2.1.126). Catalysed by N-acetylmuramic acid 6-phosphate etherase: yfeU (ECB_02328).
* N-Acetylmuramate => N-Acetylmuramic acid 6-phosphate. N-Acetylmuramate + Protein N(pi)-phospho-L-histidine <=> N-Acetylmuramic acid 6-phosphate + Protein histidine (R08559, EC 2.7.1.192). Catalysed by sugar PTS system EIIA component: crr; N-acetylmuramic acid PTS system EIICB component: yfeV (ECB_02329).
* alpha-D-Glucose 6-phosphate <=> beta-D-Fructose 6-phosphate (R02740, EC 5.3.1.9). Catalysed by glucose-6-phosphate isomerase: pgi (ECB_03897).
* alpha-D-Glucose 6-phosphate <=> D-Fructose 6-phosphate (R13199, EC 5.3.1.9). Catalysed by glucose-6-phosphate isomerase: pgi.
* D-Glucose 1-phosphate <=> ADP-glucose. ATP + D-Glucose 1-phosphate <=> Diphosphate + ADP-glucose (R00948, EC 2.7.7.27). Catalysed by glucose-1-phosphate adenylyltransferase: glgC (ECB_03282).
* D-Glucose 1-phosphate => dTDP-glucose. dTTP + D-Glucose 1-phosphate <=> Diphosphate + dTDP-glucose (R02328, EC 2.7.7.24). Catalysed by glucose-1-phosphate thymidylyltransferase: rfbA (ECB_01945), rffH (ECB_03667).
* D-Mannose => D-Mannose 6-phosphate. Protein N(pi)-phospho-L-histidine + D-Mannose <=> Protein histidine + D-Mannose 6-phosphate (R02630, EC 2.7.1.191). Catalysed by mannose PTS system EIIAB component: manX (ECB_01787); mannose PTS system EIIC component: manY (ECB_01788); mannose PTS system EIID component: manZ (ECB_01789).
* D-Fructose => D-Fructose 6-phosphate. ATP + D-Fructose <=> ADP + D-Fructose 6-phosphate (R00760, EC 2.7.1.4). Catalysed by fructokinase: yajF (ECB_00343).
* D-Glucose => alpha-D-Glucose 6-phosphate. Protein N(pi)-phospho-L-histidine + D-Glucose <=> Protein histidine + alpha-D-Glucose 6-phosphate (R02738, EC 2.7.1.199). Catalysed by sugar PTS system EIIA component: crr; glucose PTS system EIICB or EIICBA component: ptsG (ECB_01097); maltose/glucose PTS system EIICB component: malX (ECB_01590).
* N-Acetyl-D-galactosamine => N-Acetyl-D-galactosamine 6-phosphate. N-Acetyl-D-galactosamine + Protein N(pi)-phospho-L-histidine <=> N-Acetyl-D-galactosamine 6-phosphate + Protein histidine (R08366, EC 2.7.1.-). Catalysed by N-acetylgalactosamine PTS system EIIA component: agaF (ECB_03001); N-acetylgalactosamine PTS system EIIB component: agaV (ECB_02998); N-acetylgalactosamine PTS system EIIC component: agaW (ECB_02999); N-acetylgalactosamine PTS system EIID component: agaE (ECB_03000).
* N-Acetyl-D-galactosamine 6-phosphate => D-Galactosamine 6-phosphate. N-Acetyl-D-galactosamine 6-phosphate + H2O <=> D-Galactosamine 6-phosphate + Acetate (R05168, EC 3.5.1.-). Catalysed by N-acetylgalactosamine-6-phosphate deacetylase: agaA (ECB_03002).
* D-Galactosamine => D-Galactosamine 6-phosphate. D-Galactosamine + Protein N(pi)-phospho-L-histidine <=> D-Galactosamine 6-phosphate + Protein histidine (R08367, EC 2.7.1.-). Catalysed by N-acetylgalactosamine PTS system EIIA component: agaF; galactosamine PTS system EIIB component: agaB (ECB_03005); galactosamine PTS system EIIC component: agaC (ECB_03006); galactosamine PTS system EIID component: agaD (ECB_03007).

Compounds on the reference map, across all species
UDP-glucose; D-Glucose; UDP-N-acetyl-alpha-D-glucosamine; UDP-alpha-D-galactose; D-Fructose 6-phosphate; D-Fructose; GDP-mannose; D-Glucose 1-phosphate; CMP-N-acetylneuraminate; N-Acetyl-D-glucosamine; D-Mannose; UDP-glucuronate; D-Xylose; UDP-D-xylose; D-Glucuronate; UDP-N-acetyl-D-galactosamine; D-Arabinose; L-Arabinose; alpha-D-Glucose; N-Acetylneuraminate; D-Mannose 6-phosphate; GDP-L-fucose; D-Glucosamine; D-Galacturonate; D-Glucosamine 6-phosphate; N-Acetyl-D-glucosamine 6-phosphate; GDP-glucose; alpha-D-Galactose 1-phosphate; Chitin; ADP-glucose; CDP-glucose; UDP-D-galacturonate; D-Mannose 1-phosphate; N-Acetyl-D-mannosamine; alpha-D-Glucose 6-phosphate; Pectin; Chitosan; UDP-L-arabinose; GDP-D-mannuronate; alpha-D-Galactose; Ferricytochrome b5; Ferrocytochrome b5; L-Fucose; UDP-N-acetylmuramate; N-Acetyl-D-galactosamine; UDP-N-acetyl-D-mannosamine; CDP-4-dehydro-6-deoxy-D-glucose; GDP-4-dehydro-6-deoxy-D-mannose; UDP-apiose; Chitobiose; CDP-abequose; UDP-L-rhamnose; GDP-L-galactose; 1,4-beta-D-Xylan; Arabinan; N-Acetylmuramate; GDP-6-deoxy-D-talose; L-Fucose 1-phosphate; GDP-6-deoxy-D-mannose; N-Glycoloyl-neuraminate; CDP-3,6-dideoxy-D-glucose; CDP-3,6-dideoxy-D-mannose; CMP-N-glycoloylneuraminate; UDP-alpha-D-galactofuranose; beta-L-Arabinose 1-phosphate; 1-Phospho-alpha-D-galacturonate; UDP-4-dehydro-6-deoxy-D-glucose; N-Acetyl-D-mannosamine 6-phosphate; CDP-4-dehydro-3,6-dideoxy-D-glucose; N-Acetyl-alpha-D-glucosamine 1-phosphate; UDP-N-acetyl-2-amino-2-deoxy-D-glucuronate; UDP-2-acetamido-4-dehydro-2,6-dideoxyglucose; UDP-2-acetamido-4-amino-2,4,6-trideoxy-alpha-D-glucose; UDP-N-acetyl-3-(1-carboxyvinyl)-D-glucosamine; D-Glucuronate 1-phosphate; D-Glucosaminide; alpha-D-Glucosamine 1-phosphate; UDP-N-acetyl-D-mannosaminouronate; N-Acetylneuraminate 9-phosphate; D-Galactosamine 6-phosphate; UDP-6-sulfoquinovose; UDP-N-acetyl-D-galactosaminuronic acid; GDP-L-gulose; UDP-L-Ara4N; UDP-L-Ara4FN; UDP-L-Ara4O; Undecaprenyl phosphate alpha-L-Ara4FN; Undecaprenyl phosphate alpha-L-Ara4N; alpha-D-Arabinopyranose 1-phosphate; N-Acetylmuramic acid 6-phosphate; GDP-D-arabinopyranose; CDP-4-dehydro-3,6-dideoxy-D-glucose epimer; CDP-ascarylose; UDP-4-keto-rhamnose; N-Acetyl-alpha-D-galactosamine 1-phosphate; UDP-L-arabinofuranose; UDP-2,3-diacetamido-2,3-dideoxy-alpha-D-glucuronate; UDP-2,3-diacetamido-2,3-dideoxy-alpha-D-mannuronate; 1,6-Anhydro-N-acetyl-beta-muramate; UDP-2-acetamido-2,6-dideoxy-beta-L-arabino-hexos-4-ulose; UDP-4-amino-4,6-dideoxy-N-acetyl-beta-L-altrosamine; UDP-2,4-bis(acetamido)-2,4,6-trideoxy-beta-L-altropyranose; 2,4-Bis(acetamido)-2,4,6-trideoxy-beta-L-altropyranose; Pseudaminic acid; CMP-pseudaminic acid; UDP-N,N'-diacetylbacillosamine; UDP-2-acetamido-3-amino-2,3-dideoxy-alpha-D-glucuronate; UDP-2-acetamido-2-deoxy-alpha-D-ribo-hex-3-uluronate; N,N'-Diacetyllegionaminate; CMP-N,N'-diacetyllegionaminate; 2,4-Diacetamido-2,4,6-trideoxy-D-mannopyranose; GDP-4-amino-4,6-dideoxy-alpha-D-mannose; GDP-4-acetamido-4,6-dideoxy-alpha-D-mannose; 3-Deoxy-D-glycero-D-galacto-non-2-ulopyranosonate; N-Acetylmuramic acid alpha-1-phosphate; 3-Deoxy-D-glycero-D-galacto-non-2-ulopyranosonate 9-phosphate; CMP-3-deoxy-D-glycero-D-galacto-non-2-ulopyranosonate; alpha-D-Galactosamine 1-phosphate

Modules complete in this genome
* UDP-Glc biosynthesis, Glc => UDP-Glc (M00549)
* UDP-Gal biosynthesis, Gal => UDP-Gal (M00554)
* UDP-GlcNAc biosynthesis, prokaryotes, Fru-6P => UDP-GlcNAc (M00909)
* UDP-MurNAc biosynthesis, Fru-6P => UDP-MurNAc (M00995)
* GDP-Man biosynthesis, Fru-6P => GDP-Man (M01000)

Related pathways
* Glycolysis / Gluconeogenesis; Pentose and glucuronate interconversions; Fructose and mannose metabolism; Galactose metabolism; Ascorbate and aldarate metabolism; Starch and sucrose metabolism; Polyketide sugar unit biosynthesis; Acarbose and validamycin biosynthesis; Lipopolysaccharide biosynthesis; Peptidoglycan biosynthesis
